One subsystem of MAG4 (Sahak212/metabolic_models), a genome-scale metabolic model of an organism or community that the file does not name: 3 reactions and 2 genes.

reaction | equation | compartment | EC | gene rule | PMID
adenosylcobyric acid synthase (glutamine-hydrolysing) | 4 H2O + 4 ATP + 4 L-Glutamine + Adenosyl cobyrinate diamide -> 4 Phosphate + 4 H+ + 4 ADP + 4 L-Glutamate + Adenosylcobyric acid | cytosol | 6.3.5.10 | contig_2_632471_633994 | -
adenosylcobyric acid:(R)-1-aminopropan-2-yl phosphate ligase | ATP + Adenosylcobyric acid + (R)-1-Aminopropan-2-yl phosphate -> Phosphate + H+ + ADP + Adenosyl cobinamide phosphate | cytosol | 6.3.1.10 | contig_2_634066_635013 | -
adenosylcobyric acid:(R)-1-aminopropan-2-ol ligase (ADP-forming) | ATP + Adenosylcobyric acid + 1-Aminopropan-2-ol -> Phosphate + H+ + ADP + Adenosyl cobinamide | cytosol | 6.3.1.10 | contig_2_634066_635013 | -

Genes: contig_2_632471_633994, contig_2_634066_635013

Subsystem: adenosylcobinamide-GDP biosynthesis from cobyrinate a,c-diamide